One subsystem of 568814.3 (emmamglass/PATHGENN), a genome-scale metabolic model of Streptococcus suis BM407: 26 reactions and 29 genes.
The model file names no subsystems; reactions are grouped by the subsystem or pathway that their identifiers have in BiGG, VMH, KEGG or MetaCyc, so a group may be only a fragment of its pathway.
Gene identifiers with a prefix, such as tta:Theth_1508, appear to be sequence matches in KEGG and can belong to other species.

- L-Cystine + H2O ⇌ Thiocysteine + NH3 + Pyruvate in the cytosol. L-Cystine L-Cysteine-Lyase (Deaminating) (EC 4.4.1.1, 4.4.1.8), encoded by tta:Theth_1508 or ssb:SSUBM407_1452.
- L-Serine ⇌ Dehydroalanine + H2O in the cytosol. L-Serine hydro-lyase (deaminating) (EC 4.3.1.17), encoded by ssb:SSUBM407_2013 or ssb:SSUBM407_2014.
- 5-Methylthioadenosine + H2O ⇌ 5-Methylthio-D-ribose + Adenine in the cytosol. 5'-methylthioadenosine nucleosidase (EC 3.2.2.16, 3.2.2.9), encoded by ssb:SSUBM407_1471.
- H2O + S-Adenosyl-homocysteine ⇌ S-Ribosylhomocysteine + Adenine in the cytosol. S-Adenosyl-L-homocysteine homocysteinylribohydrolase (EC 3.2.2.9), encoded by ssb:SSUBM407_1471.
- S-Ribosylhomocysteine → N-(3-Oxododecanoyl)homoserine lactone + Homocysteine in the cytosol. S-(5-deoxy-D-ribos-5-yl)-L-homocysteine homocysteine-lyase[(4S)-4,5-dihydroxypentan-2,3-dione-forming] (EC 4.4.1.21), encoded by ssb:SSUBM407_0365.
- 5-Methyltetrahydropteroyltri-L-glutamate + Homocysteine → Tetrahydropteroyltri-L-glutamate + L-Methionine in the cytosol. 5-Methyltetrahydropteroyltriglutamate---Homocysteine S-Methyltransferase (EC 2.1.1.14), encoded by ssb:SSUBM407_1653 or ssb:SSUBM407_0638.
- H2O + ATP + L-Methionine → Phosphate + PPi + S-Adenosyl-L-methionine + H+ in the cytosol. Methionine Adenosyltransferase (EC 2.5.1.6), encoded by ssb:SSUBM407_1511.
- DNA cytosine + S-Adenosyl-L-methionine ⇌ DNA 5-methylcytosine + S-Adenosyl-homocysteine + H+ in the cytosol. DNA (cytosine-5-)-methyltransferase (EC 2.1.1.37), encoded by ssb:SSUBM407_0935 or leq:BCB68_09495 or ssb:SSUBM407_0458 or hpys:HPSA20_0063 or hpp:HPP12_0048 or ank:AnaeK_3948.
- S-Adenosyl-L-methionine + Homocysteine → S-Adenosyl-homocysteine + L-Methionine + H+ in the cytosol. S-Adenosyl-L-methionine:L-homocysteine S-methyltransferase (EC 2.1.1.10), encoded by ssb:SSUBM407_1883.
- Homocysteine + 5-Methyltetrahydrofolate ⇌ L-Methionine + Tetrahydrofolate in the cytosol. 5-Methyltetrahydrofolate:L-homocysteine S-methyltransferase (EC 2.1.1.13), encoded by daa:AKL17_2636.
- 4-methylthio 2-oxobutyrate + L-Glutamate ⇌ 2-Oxoglutarate + L-Methionine in the cytosol. 2-keto-4-methylthiobutyrate transamination (EC 2.6.1.5, 2.6.1.57), encoded by mdv:C5Q96_00430.
- L-Cysteate + 2-Oxoglutarate ⇌ 3-Sulfopyruvate + L-Glutamate in the cytosol. L-Cysteate:2-oxoglutarate aminotransferase (EC 2.6.1.1), encoded by taa:NMY3_02534.
- 3-Sulfinoalanine + 2-Oxoglutarate ⇌ 3-Sulfinopyruvate + L-Glutamate in the cytosol. 3-Sulfino-L-Alanine:2-Oxoglutarate Aminotransferase (EC 2.6.1.1), encoded by taa:NMY3_02534.
- L-Glutamate + Mercaptopyruvate ⇌ 2-Oxoglutarate + L-Cysteine in the cytosol. CGT (EC 2.6.1.1, 2.6.1.3), encoded by taa:NMY3_02534.
- H2O + L-Cysteine → H2S + NH3 + Pyruvate + H+ in the cytosol. L-Cysteine Hydrogen-Sulfide-Lyase (Deaminating; Pyruvate-Forming) (EC 4.1.99.1, 4.4.1.1, 4.4.1.28), encoded by tta:Theth_1508 or ssb:SSUBM407_1452.
- H2S + O-Acetyl-L-serine → Acetate + L-Cysteine in the cytosol. Cysteine Synthase (EC 2.5.1.47, 2.5.1.65), encoded by ssb:SSUBM407_0379.
- L-Cysteine + O-Acetyl-L-homoserine → Acetate + H+ + Cystathionine in the cytosol. O-Acetyl-L-Homoserine Succinate-Lyase (Adding Cysteine) (EC 2.5.1.48), encoded by ssb:SSUBM407_1453.
- L-Cysteine + O-Succinyl-L-homoserine → Succinate + H+ + (2R)-2-azaniumyl-4-{[(2R)-2-azaniumyl-2-carboxylatoethyl]sulfanyl}butanoate in the cytosol. O-Succinylhomoserine (Thiol)-Lyase (EC 2.5.1.48, 4.2.99.9), encoded by ssb:SSUBM407_1453.
- (2R)-2-azaniumyl-4-{[(2R)-2-azaniumyl-2-carboxylatoethyl]sulfanyl}butanoate + H2O → Homocysteine + NH3 + Pyruvate in the cytosol. Beta-cystathionase (EC 4.4.1.8), encoded by tta:Theth_1508 or ssb:SSUBM407_1452.
- O-Acetyl-L-homoserine + H2S → Acetate + Homocysteine in the cytosol. O-Acetyl-L-Homoserine:Hydrogen Sulfide S-(3-Amino-3-Carboxypropyl)Transferase (EC 2.5.1.49, 4.2.99.10), encoded by mgy:MGMSRv2__0393 or ssb:SSUBM407_0892.
- H2O + L-Methionine + trdox ⇌ L-Methionine S-oxide + trdrd in the cytosol. L-methionine:oxidized-thioredoxin S-oxidoreductase (EC 1.8.4.13, 1.8.4.14), encoded by ssb:SSUBM407_1518.
- 3-Mercaptolactate + NAD ⇌ Mercaptopyruvate + NADH + H+ in the cytosol. 3-Mercaptolactate:NAD+ oxidoreductase (EC 1.1.1.27), encoded by ssb:SSUBM407_0854.
- Acetyl-CoA + L-Serine ⇌ CoA + O-Acetyl-L-serine in the cytosol. Serine Acetyltransferase (EC 2.3.1.30), encoded by sxy:BE24_12200 or ssb:SSUBM407_1791 or mpl:Mpal_1220.
- Succinyl-CoA + L-Homoserine → CoA + O-Succinyl-L-homoserine in the cytosol. Homoserine O-Succinyltransferase (EC 2.3.1.46), encoded by ssb:SSUBM407_0651.
- O-Succinyl-L-homoserine + H2O → NH3 + Succinate + H+ + 2-Oxobutyrate in the cytosol. METBALT-RXN (EC 2.5.1.48, 4.3.1.-), encoded by ssb:SSUBM407_1453.
- Acetyl-CoA + L-Homoserine → CoA + O-Acetyl-L-homoserine in the cytosol. Acetyl-CoA:L-homoserine O-acetyltransferase (EC 2.3.1.31), encoded by ssb:SSUBM407_0651.

Genes: tta:Theth_1508, ssb:SSUBM407_1452, ssb:SSUBM407_2013, ssb:SSUBM407_2014, ssb:SSUBM407_0379, ssb:SSUBM407_1471, ssb:SSUBM407_0935, leq:BCB68_09495, ssb:SSUBM407_0458, hpys:HPSA20_0063, hpp:HPP12_0048, ank:AnaeK_3948, ssb:SSUBM407_0365, ssb:SSUBM407_0854, ssb:SSUBM407_1653, ssb:SSUBM407_0638, sxy:BE24_12200, ssb:SSUBM407_1791, mpl:Mpal_1220, mgy:MGMSRv2__0393, ssb:SSUBM407_0892, ssb:SSUBM407_1883, ssb:SSUBM407_1511, ssb:SSUBM407_1453, daa:AKL17_2636, ssb:SSUBM407_0651, taa:NMY3_02534, mdv:C5Q96_00430, ssb:SSUBM407_1518

Subsystem: Cysteine and methionine metabolism